Cardiolipin Biosynthesis CL(a-13:0/i-14:0/a-21:0/i-19:0) (SMP0045983, PW046889)

Organism: Homo sapiens
Category: Disease

Description
Cardiolipin (CL) is an important component of the inner mitochondrial membrane where it constitutes about 20% of the total lipid composition. It is essential for the optimal function of numerous enzymes that are involved in mitochondrial energy metabolism. (Wikipedia) Cardiolipin biosynthesis occurs mainly in the mitochondria, but there also exists an alternative synthesis route for CDP-diacylglycerol that takes place in the endoplasmic reticulum. This second route may supplement this pathway. All membrane-localized enzymes are coloured dark green in the image. First, dihydroxyacetone phosphate (or glycerone phosphate) from glycolysis is used by the cytosolic enzyme glycerol-3-phosphate dehydrogenase [NAD(+)] to synthesize sn-glycerol 3-phosphate. Second, the mitochondrial outer membrane enzyme glycerol-3-phosphate acyltransferase esterifies an acyl-group to the sn-1 position of sn-glycerol 3-phosphate to form 1-acyl-sn-glycerol 3-phosphate (lysophosphatidic acid or LPA). Third, the enzyme 1-acyl-sn-glycerol-3-phosphate acyltransferase converts LPA into phosphatidic acid (PA or 1,2-diacyl-sn-glycerol 3-phosphate) by esterifying an acyl-group to the sn-2 position of the glycerol backbone. PA is then transferred to the inner mitochondrial membrane to continue cardiolipin synthesis. Fourth, magnesium-dependent phosphatidate cytidylyltransferase catalyzes the conversion of PA into CDP-diacylglycerol. Fifth, CDP-diacylglycerol--glycerol-3-phosphate 3-phosphatidyltransferase synthesizes phosphatidylglycerophosphate (PGP). Sixth, phosphatidylglycerophosphatase and protein-tyrosine phosphatase dephosphorylates PGP to form phosphatidylglycerol (PG). Last, cardiolipin synthase catalyzes the synthesis of cardiolipin by transferring a phosphatidyl group from a second CDP-diacylglycerol to PG. It requires a divalent metal cation cofactor. Newly synthesized cardiolipins undergo remodeling, a process carried out by the enzyme tafazzin. A mutated tafazzin gene disrupts this post-synthetic remodeling and causes Barth syndrome (BTHS), an X-linked human disease (PMID: 16973164). BTHS patients seem to lack acyl specificity and consequently, many potential cardiolipin species can exist (PMID: 16226238).

Reactions and transport
1. NADH + Dihydroxyacetone phosphate + Hydrogen Ion => NAD + Glycerol 3-phosphate; catalyst: Glycerol-3-phosphate dehydrogenase [NAD(+)], cytoplasmic (GPD1)
2. Anteisotridecanoyl-CoA + Glycerol 3-phosphate => Coenzyme A + LPA(a-13:0/0:0); catalyst: Glycerol-3-phosphate acyltransferase 1, mitochondrial (GPAM)
3. LPA(a-13:0/0:0) + Isotetradecanoyl-CoA => Coenzyme A + PA(a-13:0/i-14:0); catalyst: 1-acyl-sn-glycerol-3-phosphate acyltransferase epsilon (AGPAT5)
4. Cytidine triphosphate + PA(a-13:0/i-14:0) => CDP-DG(a-13:0/i-14:0) + Pyrophosphate; catalyst: Phosphatidate cytidylyltransferase 2 (CDS2); EC 2.7.7.41
5. CDP-DG(a-13:0/i-14:0) + Glycerol 3-phosphate => Cytidine monophosphate + PGP(a-13:0/i-14:0); catalyst: CDP-diacylglycerol--glycerol-3-phosphate 3-phosphatidyltransferase, mitochondrial (PGS1); EC 2.7.8.5
6. Water + PGP(a-13:0/i-14:0) => PG(a-13:0/i-14:0) + Phosphate; catalyst: Phosphatidylglycerophosphatase and protein-tyrosine phosphatase 1 (PTPMT1)
7. CDP-DG(a-21:0/i-19:0) + PG(a-13:0/i-14:0) => Cytidine monophosphate + CL(a-13:0/i-14:0/a-21:0/i-19:0); catalyst: Cardiolipin synthase (CRLS1)

Linked pathways
Glycolysis via Dihydroxyacetone phosphate

Proteins
Phosphatidate cytidylyltransferase 2 (CDS2, O95674); Cardiolipin synthase (CRLS1, Q9UJA2); CDP-diacylglycerol--glycerol-3-phosphate 3-phosphatidyltransferase, mitochondrial (PGS1, Q32NB8); Glycerol-3-phosphate acyltransferase 1, mitochondrial (GPAM, Q9HCL2); Glycerol-3-phosphate dehydrogenase [NAD(+)], cytoplasmic (GPD1, P21695); Phosphatidylglycerophosphatase and protein-tyrosine phosphatase 1 (PTPMT1, Q8WUK0); 1-acyl-sn-glycerol-3-phosphate acyltransferase epsilon (AGPAT5, Q9NUQ2)

Metabolites
Anteisotridecanoyl-CoA; CDP-DG(a-13:0/i-14:0); CDP-DG(a-21:0/i-19:0); CL(a-13:0/i-14:0/a-21:0/i-19:0); Coenzyme A; Cytidine monophosphate; Cytidine triphosphate; Dihydroxyacetone phosphate; Glycerol 3-phosphate; Hydrogen Ion; Isotetradecanoyl-CoA; LPA(a-13:0/0:0); NAD; NADH; PA(a-13:0/i-14:0); PG(a-13:0/i-14:0); PGP(a-13:0/i-14:0); Phosphate; Pyrophosphate; Water

References
PMID 16678169, PMID 21173190, PMID 22409430, PMID 18238778, PMID 16460752, PMID 24549054, PMID 7772607, PMID 14702039, PMID 17974005